Path2Models BMID000000140979: Tropane, piperidine and pyridine alkaloid biosynthesis
Organism: Salmonella pullorum (strain RKS5078 / SGSC2294)
2 reactions and 4 genes.
The model assigns no subsystems; reactions are grouped by the KEGG pathway of their KEGG reaction, so a group may be only a fragment of its pathway. Arrows are two-way because the pipeline did not curate directions.

- 2-oxoglutarate + L-phenylalanine <=> keto-phenylpyruvate + L-glutamate in the intracellular. L-Phenylalanine:2-oxoglutarate aminotransferase (EC 2.6.1.1, 2.6.1.24, 2.6.1.42, 2.6.1.5, 2.6.1.57, 2.6.1.58, 2.6.1.60, 2.6.1.7, 2.6.1.9), encoded by SPUL_4239 or SPUL_0825 or MetaCyc_GH9O_2512_MONOMER or MetaCyc_GH9O_5222_MONOMER.
- pyruvate + L-phenylalanine <=> keto-phenylpyruvate + L-alanine zwitterion in the intracellular. L-phenylalanine:pyruvate aminotransferase (EC 2.6.1.58), encoded by SPUL_0825 or SPUL_4239.

Genes: SPUL_4239, SPUL_0825, MetaCyc_GH9O_2512_MONOMER, MetaCyc_GH9O_5222_MONOMER